Gut microbiome atlas model msp_0005: Nicotinate and nicotinamide metabolism
Organism: Escherichia coli (metagenomic species pangenome msp_0005)
21 reactions.
The model file names no subsystems; reactions are grouped by the subsystem or pathway that their identifiers have in BiGG, VMH, KEGG or MetaCyc, so a group may be only a fragment of its pathway.

1. NAD+ phosphohydrolase (rxn00076), EC 3.6.1.22, 3.6.1.9
   H2O + NAD → AMP + Nicotinamide ribonucleotide  (cytosol)

2. ATP:nicotinamide-nucleotide adenylyltransferase (rxn00105), EC 2.7.7.1, 2.7.7.18
   ATP + Nicotinamide ribonucleotide ⇌ NAD + PPi  (cytosol)

3. Nicotinamide-D-ribonucleotide amidohydrolase (rxn01669), EC 3.5.1.42
   H2O + Nicotinamide ribonucleotide → NH3 + Nicotinate ribonucleotide  (cytosol)

4. Nicotinate D-ribonucleotide:pyrophosphate phosphoribosyltransferase (rxn01265), EC 2.4.2.11
   PPi + Nicotinate ribonucleotide ⇌ H+ + PRPP + Niacin  (cytosol)

5. Nicotinate-nucleotide:pyrophosphate phosphoribosyltransferase (rxn02402), EC 2.4.2.19
   CO2 + PPi + Nicotinate ribonucleotide ⇌ 2 H+ + PRPP + Quinolinate  (cytosol)

6. Nicotinate D-ribonucleoside:orthophosphate ribosyltransferase (rxn01647), EC 2.4.2.1
   Phosphate + Nicotinate D-ribonucleoside ⇌ Niacin + Ribose 1-phosphate  (cytosol)

7. N-Ribosylnicotinamide:orthophosphate ribosyltransferase (rxn01646), EC 2.4.2.1
   Phosphate + N-Ribosylnicotinamide ⇌ Nicotinamide + Ribose 1-phosphate  (cytosol)

8. Nicotinamide amidohydrolase (rxn00938), EC 3.5.1.19
   H2O + Nicotinamide → NH3 + Niacin  (cytosol)

9. ATP:nicotinamide-nucleotide adenylyltransferase (rxn02155), EC 2.7.7.1, 2.7.7.18
   ATP + Nicotinate ribonucleotide ⇌ PPi + Deamido-NAD  (cytosol)

10. Deamino-NAD+:ammonia ligase (AMP-forming) (rxn00138), EC 6.3.1.5
   ATP + NH3 + Deamido-NAD → NAD + PPi + AMP  (cytosol)

11. Deamido-NAD+:L-glutamine amido-ligase (AMP-forming) (rxn00190), EC 6.3.5.1
   H2O + ATP + L-Glutamine + Deamido-NAD → NAD + PPi + AMP + L-Glutamate  (cytosol)

12. Deamino-NAD+ nucleotidohydrolase (rxn02154), EC 3.6.1.9, 3.6.1.22
   H2O + Deamido-NAD → AMP + Nicotinate ribonucleotide  (cytosol)

13. Nicotinate D-ribonucleotide phosphohydrolase (rxn02400), EC 3.1.3.5
   H2O + Nicotinate ribonucleotide → Phosphate + H+ + Nicotinate D-ribonucleoside  (cytosol)

14. Nicotinamide ribonucleotide phosphohydrolase (rxn01670), EC 3.1.3.5
   H2O + Nicotinamide ribonucleotide → Phosphate + H+ + N-Ribosylnicotinamide  (cytosol)

15. N-Ribosylnicotinamide ribohydrolase (rxn00942), EC 3.2.2.1
   H2O + N-Ribosylnicotinamide → H+ + D-Ribose + Nicotinamide  (cytosol)

16. ATP:NAD+ 2'-phosphotransferase (rxn00077), EC 2.7.1.23
   ATP + NAD → NADP + ADP  (cytosol)

17. L-aspartate oxidase (rxn00338), EC 1.4.3.16
   O2 + L-Aspartate → H2O2 + H+ + Iminoaspartate  (cytosol)

18. quinolinate synthase (rxn02988), EC 2.5.1.72
   Glycerone-phosphate + Iminoaspartate → 2 H2O + Phosphate + H+ + Quinolinate  (cytosol)

19. Pyrazinamidase (rxn02523), EC 3.5.1.-
   H2O + Maleamate → NH3 + Maleate  (cytosol)

20. L-aspartate:NADP+ oxidoreductase (deaminating) (rxn05117), EC 1.4.1.21
   NADP + L-Aspartate → NADPH + 2 H+ + Iminoaspartate  (cytosol)

21. L-aspartate:NAD+ oxidoreductase (deaminating) (rxn05119), EC 1.4.1.21
   NAD + L-Aspartate → NADH + 2 H+ + Iminoaspartate  (cytosol)